EMBL GEMs Mycobacterium tuberculosis H37Rv: Transport
Organism: Mycobacterium tuberculosis H37Rv
64 reactions and 53 genes.
The model file names no subsystems; reactions are grouped by the subsystem or pathway that their identifiers have in BiGG, VMH, KEGG or MetaCyc, so a group may be only a fragment of its pathway.

1. 2 Phosphoglycolate transport inout via proton symport (2PGLYCt6)
   H+ [extracellular space] + 2-Phosphoglycolate [extracellular space] <-> 2-Phosphoglycolate [cytosol] + H+ [cytosol]

2. 5 Methylthio D ribose transport inout via proton symport (5MTRt2)
   5-Methylthio-D-ribose [extracellular space] + H+ [extracellular space] <-> 5-Methylthio-D-ribose [cytosol] + H+ [cytosol]

3. ACYSBMNt
   Acetyl-cystine-bimane [cytosol] <-> Acetyl-cystine-bimane [extracellular space]

4. L asparagine reversible transport via proton symport (ASNt2r)
   L-Asparagine [extracellular space] + H+ [extracellular space] <-> L-Asparagine [cytosol] + H+ [cytosol]
   Genes: ansP2 or ansP1

5. Beta Alanine transport in via proton symport (BALAt2r)
   Beta-Alanine [extracellular space] + H+ [extracellular space] -> Beta-Alanine [cytosol] + H+ [cytosol]
   Genes: gabP

6. BMNt
   Bimane [cytosol] <-> Bimane [extracellular space]

7. Calcium transport inout via proton antiporter (CAt4)
   Calcium [cytosol] + H+ [extracellular space] <-> H+ [cytosol] + Calcium [extracellular space]
   Genes: chaA

8. Cadmium transport out via ABC system (CD2abc1), EC 3.6.3.46
   ATP [cytosol] + Cadmium [cytosol] + H2O [cytosol] -> ADP [cytosol] + H+ [cytosol] + Phosphate [cytosol] + Cadmium [extracellular space]
   Genes: ctpC or ctpJ

9. Oligo-cellulose (6) transport via ABC system (CEL6abc)
   ATP [cytosol] + H2O [cytosol] + Cellulose (n=6 repeating units) [extracellular space] -> ADP [cytosol] + H+ [cytosol] + Phosphate [cytosol] + Cellulose (n=6 repeating units) [cytosol]

10. Choline transport via ABC system (CHLabc)
   ATP [cytosol] + H2O [cytosol] + Choline [extracellular space] -> ADP [cytosol] + Choline [cytosol] + H+ [cytosol] + Phosphate [cytosol]
   Genes: proZ and proW and proV and proX

11. Cobalt (Co+2) transport via diffusion (extracellular to cytoplasm) (COBALTt5)
   Co2+ [cytosol] <-> Co2+ [extracellular space]
   Genes: corA

12. L-carnitine transport via ABC system (CRNabc)
   ATP [cytosol] + H2O [cytosol] + L-Carnitine [extracellular space] -> ADP [cytosol] + L-Carnitine [cytosol] + H+ [cytosol] + Phosphate [cytosol]
   Genes: proZ and proW and proV and proX

13. Cytidine transport in via proton symport (CYTDt2)
   Cytidine [extracellular space] + H+ [extracellular space] -> Cytidine [cytosol] + H+ [cytosol]

14. D-alanine transport via proton symport (DALAt2r)
   D-Alanine [extracellular space] + H+ [extracellular space] <-> D-Alanine [cytosol] + H+ [cytosol]
   Genes: cycA

15. D-serine transport via proton symport (DSERt2)
   H+ [extracellular space] + D-Serine [extracellular space] <-> H+ [cytosol] + D-Serine [cytosol]
   Genes: cycA

16. Iron (II) transport via ABC system (FE2abc)
   ATP [cytosol] + H2O [cytosol] + Fe2+ [extracellular space] -> ADP [cytosol] + Fe2+ [cytosol] + H+ [cytosol] + Phosphate [cytosol]
   Genes: irtA and irtB

17. Iron (III) transport via ABC system (FE3abc), EC 3.6.3.30
   ATP [cytosol] + H2O [cytosol] + Fe3+ [extracellular space] -> ADP [cytosol] + Fe3+ [cytosol] + H+ [cytosol] + Phosphate [cytosol]
   Genes: irtA and irtB

18. Fumarate reversible transport via symport (FUMt2r)
   Fumarate [extracellular space] + H+ [extracellular space] <-> Fumarate [cytosol] + H+ [cytosol]
   Genes: dctA

19. Glucose 1 phosphate transport via phosphate antiport (G1Pt6_2)
   2 Phosphate [cytosol] + D-Glucose 1-phosphate [extracellular space] -> D-Glucose 1-phosphate [cytosol] + 2 Phosphate [extracellular space]

20. D galactose transport in via proton symport (GALt2)
   D-Galactose [extracellular space] + H+ [extracellular space] -> D-Galactose [cytosol] + H+ [cytosol]
   Genes: sugI

21. D-galacturonate transport via proton symport, reversible (GALURt2r)
   D-Galacturonate [extracellular space] + H+ [extracellular space] <-> D-Galacturonate [cytosol] + H+ [cytosol]
   Genes: Rv2994

22. D-glucose transport via ABC system (GLCabc), EC 3.6.3.17
   ATP [cytosol] + H2O [cytosol] + D-Glucose [extracellular space] -> ADP [cytosol] + D-Glucose [cytosol] + H+ [cytosol] + Phosphate [cytosol]
   Genes: sugA and sugB and sugC

23. D-glucuronate transport via proton symport, reversible (GLCURt2r)
   D-Glucuronate [extracellular space] + H+ [extracellular space] <-> D-Glucuronate [cytosol] + H+ [cytosol]
   Genes: Rv2994

24. Glucan transport via ATP transporter (GLUCAN2abc)
   ATP [cytosol] + H2O [cytosol] + Beta-1,3/1,4-glucan (Barley, n=6, Glc beta1->3,4 Glc) [extracellular space] -> ADP [cytosol] + H+ [cytosol] + Phosphate [cytosol] + Beta-1,3/1,4-glucan (Barley, n=6, Glc beta1->3,4 Glc) [cytosol]

25. Glucan transport via ATP transporter (GLUCANabc)
   ATP [cytosol] + H2O [cytosol] + Beta-1,3/1,4-glucan (Barley, n=4, Glc beta1->3,4 Glc) [extracellular space] -> ADP [cytosol] + H+ [cytosol] + Phosphate [cytosol] + Beta-1,3/1,4-glucan (Barley, n=4, Glc beta1->3,4 Glc) [cytosol]

26. Glycine betaine transport via ABC system (GLYBabc)
   ATP [cytosol] + H2O [cytosol] + Glycine betaine [extracellular space] -> ADP [cytosol] + Glycine betaine [cytosol] + H+ [cytosol] + Phosphate [cytosol]
   Genes: proZ and proW and proV and proX

27. Glycine betaine transport via proton symport, reversible (GLYBt2r)
   Glycine betaine [extracellular space] + H+ [extracellular space] <-> Glycine betaine [cytosol] + H+ [cytosol]
   Genes: betP

28. Sn-Glycerol 3-phosphate transport via ABC system (GLYC3Pabc), EC 3.6.3.20
   ATP [cytosol] + H2O [cytosol] + Glycerol 3-phosphate [extracellular space] -> ADP [cytosol] + Glycerol 3-phosphate [cytosol] + H+ [cytosol] + Phosphate [cytosol]
   Genes: ugpC and ugpB and ugpE and ugpA

29. Inositol transport in via proton symport (INSTt2)
   H+ [extracellular space] + Myo-Inositol [extracellular space] <-> H+ [cytosol] + Myo-Inositol [cytosol]

30. Lactose transport via ABC system (import) (LCTSabc)
   ATP [cytosol] + H2O [cytosol] + Lactose [extracellular space] -> ADP [cytosol] + H+ [cytosol] + Lactose [cytosol] + Phosphate [cytosol]
   Genes: uspA and uspC and uspB

31. L LACt3 (L_LACt3)
   L-Lactate [cytosol] + H+ [extracellular space] -> H+ [cytosol] + L-Lactate [extracellular space]
   Genes: Rv0191

32. L malate reversible transport via proton symport (MALt2r)
   H+ [extracellular space] + L-Malate [extracellular space] <-> H+ [cytosol] + L-Malate [cytosol]
   Genes: dctA

33. Maltose transport via ABC system (MALTabc), EC 3.6.3.19
   ATP [cytosol] + H2O [cytosol] + Maltose [extracellular space] -> ADP [cytosol] + H+ [cytosol] + Maltose [cytosol] + Phosphate [cytosol]
   Genes: sugA and sugB and sugC

34. MALTHPabc
   ATP [cytosol] + H2O [cytosol] + Maltoheptaose [extracellular space] -> ADP [cytosol] + H+ [cytosol] + Maltoheptaose [cytosol] + Phosphate [cytosol]
   Genes: sugA and sugB and sugC

35. Magnesium transport in/out via permease (no H+) (MGt5)
   Magnesium [extracellular space] -> Magnesium [cytosol]
   Genes: mgtE or Rv1232c or corA

36. Manganese transport in via proton symport (MNt2)
   H+ [extracellular space] + Mn2+ [extracellular space] -> H+ [cytosol] + Mn2+ [cytosol]
   Genes: mntH

37. Nickel transport via ABC system (NIabc), EC 3.6.3.24
   ATP [cytosol] + H2O [cytosol] + Nickel [extracellular space] -> ADP [cytosol] + H+ [cytosol] + Nickel [cytosol] + Phosphate [cytosol]
   Genes: nicT

38. Nitrate transport in via nitrite antiport (NO3t7)
   Nitrite [cytosol] + Nitrate [extracellular space] -> Nitrate [cytosol] + Nitrite [extracellular space]
   Genes: narK2

39. O-antigen unit (O5) translocase (OAO5t3pp)
   H+ [periplasm] + Undecaprenyl diphosphate galactose-rhamnose-mannose-abequose-acetyl [cytosol] -> H+ [cytosol] + Undecaprenyl diphosphate galactose-rhamnose-mannose-abequose-acetyl [periplasm]

40. O-antigen unit (O5) translocase (OAO5t3ex)
   Undecaprenyl diphosphate galactose-rhamnose-mannose-abequose-acetyl [periplasm] -> Undecaprenyl diphosphate galactose-rhamnose-mannose-abequose-acetyl [extracellular space]

41. PACt2r
   H+ [extracellular space] + Phenylacetic acid [extracellular space] <-> H+ [cytosol] + Phenylacetic acid [cytosol]

42. Pdima translocase (PDIMAT)
   Phthiocerol dimycocerosate A (Mtb) [cytosol] -> Phthiocerol dimycocerosate A (Mtb) [extracellular space]
   Genes: lppX

43. Phosphate transport via ABC system (PIabc), EC 3.6.3.27
   ATP [cytosol] + H2O [cytosol] + Phosphate [extracellular space] -> ADP [cytosol] + H+ [cytosol] + 2 Phosphate [cytosol]
   Genes: phoT or pstB or pstA2

44. Ppdima translocase (PPDIMAT)
   Phenol phthiocerol dimycocerosate (Mtb) [cytosol] -> Phenol phthiocerol dimycocerosate (Mtb) [extracellular space]
   Genes: lppX

45. L-proline transport via ABC system (PROabc)
   ATP [cytosol] + H2O [cytosol] + L-Proline [extracellular space] -> ADP [cytosol] + H+ [cytosol] + Phosphate [cytosol] + L-Proline [cytosol]
   Genes: proZ and proW and proV and proX

46. D-ribose transport via ABC system (RIBabc), EC 3.6.3.17
   ATP [cytosol] + H2O [cytosol] + D-Ribose [extracellular space] -> ADP [cytosol] + H+ [cytosol] + Phosphate [cytosol] + D-Ribose [cytosol]
   Genes: sugA and sugB and sugC

47. L serine reversible transport via proton symport (SERt2r)
   H+ [extracellular space] + L-Serine [extracellular space] <-> H+ [cytosol] + L-Serine [cytosol]
   Genes: cycA

48. SKMt2
   H+ [extracellular space] + Shikimate [extracellular space] <-> H+ [cytosol] + Shikimate [cytosol]
   Genes: Rv1200

49. Sulfur diffusion (St)
   Sulfur [extracellular space] <-> Sulfur [cytosol]
   Genes: none (spontaneous)

50. Sulfate transport via ABC system (SULabc), EC 3.6.3.25
   ATP [cytosol] + H2O [cytosol] + Sulfate [extracellular space] -> ADP [cytosol] + H+ [cytosol] + Phosphate [cytosol] + Sulfate [cytosol]
   Genes: Rv1739c or (cysW and cysT and subI and cysA1)

51. Tartrate/succinate antiporter (TARTRt7)
   Succinate [cytosol] + L-tartrate [extracellular space] <-> L-tartrate [cytosol] + Succinate [extracellular space]
   Genes: Rv1672c

52. L threonine reversible transport via proton symport (THRt2r)
   H+ [extracellular space] + L-Threonine [extracellular space] <-> H+ [cytosol] + L-Threonine [cytosol]
   Genes: Rv3737

53. Trehalose  transport via ABC system (TREabc)
   ATP [cytosol] + H2O [cytosol] + Trehalose [extracellular space] -> ADP [cytosol] + H+ [cytosol] + Phosphate [cytosol] + Trehalose [cytosol]
   Genes: sugA and sugB and sugC

54. Thiosulfate transport via ABC system (TSULabc), EC 3.6.3.25
   ATP [cytosol] + H2O [cytosol] + Thiosulfate [extracellular space] -> ADP [cytosol] + H+ [cytosol] + Phosphate [cytosol] + Thiosulfate [cytosol]
   Genes: Rv1739c or (cysW and cysT and subI and cysA1)

55. Urate permease (URATEt_1)
   H+ [extracellular space] + Urate [extracellular space] <-> H+ [cytosol] + Urate [cytosol]

56. Xylotriose ABC transport (XYL3abc)
   ATP [cytosol] + H2O [cytosol] + Xylotriose [extracellular space] -> ADP [cytosol] + H+ [cytosol] + Phosphate [cytosol] + Xylotriose [cytosol]

57. D-xylose transport via ABC system (XYLabc)
   ATP [cytosol] + H2O [cytosol] + D-Xylose [extracellular space] -> ADP [cytosol] + H+ [cytosol] + Phosphate [cytosol] + D-Xylose [cytosol]
   Genes: sugA and sugB and sugC

58. Cadminum transport out via antiport (CD2t4)
   Cadmium [cytosol] + H+ [extracellular space] + Potassium [extracellular space] -> H+ [cytosol] + Potassium [cytosol] + Cadmium [extracellular space]
   Genes: Rv2025c

59. NAKtr
   Potassium [cytosol] + Sodium [extracellular space] -> Sodium [cytosol] + Potassium [extracellular space]
   Genes: Rv3236c

60. Potassium ABC transporter (Kabc), EC 3.6.3.12
   ATP [cytosol] + H2O [cytosol] + Potassium [extracellular space] -> ADP [cytosol] + H+ [cytosol] + Potassium [cytosol] + Phosphate [cytosol]
   Genes: kdpA and kdpB and kdpC

61. Zinc transport out via antiport (ZN2t4)
   Zinc [cytosol] + H+ [extracellular space] + Potassium [extracellular space] -> H+ [cytosol] + Potassium [cytosol] + Zinc [extracellular space]
   Genes: Rv2025c

62. Citrate transport in via Zn complex (CITt15)
   Citrate [extracellular space] + H+ [extracellular space] + Zinc [extracellular space] -> Citrate [cytosol] + H+ [cytosol] + Zinc [cytosol]

63. Copper transport via ABC system (Cuabc), EC 3.6.3.4
   ATP [cytosol] + H2O [cytosol] + Cu2+ [extracellular space] -> ADP [cytosol] + Cu2+ [cytosol] + H+ [cytosol] + Phosphate [cytosol]
   Genes: ctpB

64. Copper export via ATPase (Cut1), EC 3.6.3.4
   ATP [cytosol] + Cu2+ [cytosol] + H2O [cytosol] -> ADP [cytosol] + H+ [cytosol] + Phosphate [cytosol] + Cu2+ [extracellular space]
   Genes: ctpB or ctpV

Genes: ansP2, ansP1, gabP, chaA, ctpC, ctpJ, Rv2025c, proZ, proW, proV, proX, corA, ctpB, ctpV, cycA, irtA, irtB, dctA, sugI, Rv2994, sugA, sugB, sugC, betP, ugpC, ugpB, ugpE, ugpA, kdpA, kdpB, kdpC, uspA, uspC, uspB, Rv0191, mgtE, Rv1232c, mntH, Rv3236c, nicT, narK2, lppX, phoT, pstB, pstA2, Rv1200, Rv1739c, cysW, cysT, subI, cysA1, Rv1672c, Rv3737